Valine, leucine and isoleucine degradation in Fructilactobacillus fructivorans
Subsystem of Lactobacillus fructivorans strain DSM 20350 (Tjmoutinho/Lactobacillus), a genome-scale metabolic model of Fructilactobacillus fructivorans. It holds 3 reactions and 3 genes.
The model file names no subsystems; reactions are grouped by the subsystem or pathway that their identifiers have in BiGG, VMH, KEGG or MetaCyc, so a group may be only a fragment of its pathway.

- NAD + 2-methyl-3-hydroxy-butyryl-CoA <=> NADH + H+ + 2-Methylacetoacetyl-CoA in the cytosol. (2S,3S)-3-hydroxy-2-methylbutanoyl-CoA:NAD+ oxidoreductase (EC 1.1.1.178, 1.1.1.35), encoded by 1614_._10_._peg_._774 or 1614_._10_._peg_._774.
- Acetyl-CoA + Propionyl-CoA <=> CoA + 2-Methylacetoacetyl-CoA in the cytosol. acetyl-CoA:propanoyl-CoA 2-C-acetyltransferase (EC 2.3.1.16, 2.3.1.9), encoded by 1614_._10_._peg_._833 or 1614_._10_._peg_._834.
- 2-Oxoglutarate + L-Leucine => L-Glutamate + 4MOP in the cytosol. L-Leucine:2-oxoglutarate aminotransferase (EC 2.6.1.42, 2.6.1.6, 2.6.1.67), no gene assigned.